AGORA2 Escherichia coli E128010: Ubiquinone and other terpenoid-quinone biosynthesis
Organism: Escherichia coli E128010
28 reactions and 16 genes.

- 2-Octaprenyl-3-methyl-6-methoxy-1,4-benzoquinone + NADPH + O2 => H2O + NADP+ + 2-Octaprenyl-3-methyl-5-hydroxy-6-methoxy-1,4-benzoquinone in the cytosol. oxidoreductase (EC 1.14.13.-), encoded by 670894.3.4721_16.peg.
- S-Adenosyl-L-methionine + 2-Octaprenyl-3-methyl-5-hydroxy-6-methoxy-1,4-benzoquinone <=> S-Adenosyl-L-homocysteine + Ubiquinone-8 in the cytosol. 3-demethylubiquinone-9 3-o-methyltransferase (EC 2.1.1.64), encoded by 670894.3.2103_11.peg or 670894.3.2103_11.peg.
- S-Adenosyl-L-homocysteine + Menaquinol 7 + NADP+ => 2-Demethylmenaquinone 7 + S-Adenosyl-L-methionine + NADPH in the cytosol. S-adenosylmethione,2-demthylmenaquinone methyltransferase (menaquinone 7), no gene assigned.
- 2-Demethylmenaquinone 7 + CO2 + NADH + Diphosphate => 1,4-Dihydroxy-2-naphthoate + all-trans-Heptaprenyl diphosphate + NAD+ in the cytosol. 1,4-dihydroxy-2-naphthoate polyprenyltransferase (EC 2.5.1.74), no gene assigned.
- 1,4-Dihydroxy-2-naphthoate + all-trans-Octaprenyl diphosphate => 2-Demethylmenaquinone 8 + CO2 + H+ + Diphosphate in the cytosol. 1,4-dihydroxy-2-naphthoate octaprenyltransferase, encoded by 670894.3.2507.peg.
- 2-Demethylmenaquinone 8 + S-Adenosyl-L-methionine <=> S-Adenosyl-L-homocysteine + H+ + Menaquinone 8 in the cytosol. S-adenosylmethione:2-demthylmenaquinone methyltransferase (menaquinone 8), encoded by 670894.3.2609.peg.
- 1,4-Dihydroxy-2-naphthoate + H+ + all-trans-Octaprenyl diphosphate => 2-Demethylmenaquinol 8 + CO2 + Diphosphate in the cytosol. 1,4-dihydroxy-2-naphthoate octaprenyltransferase (EC 2.5.1.74), no gene assigned.
- 2-Demethylmenaquinol 8 + S-Adenosyl-L-methionine => S-Adenosyl-L-homocysteine + H+ + Menaquinol 8 in the cytosol. S-adenosylmethione:2-demthylmenaquinole methyltransferase (menaquinone 8) (EC 2.1.1.163), no gene assigned.
- 2-Octaprenyl-3-methyl-5-hydroxy-6-methoxy-1,4-benzoquinol + S-Adenosyl-L-methionine => S-Adenosyl-L-homocysteine + H+ + Ubiquinol-8 in the cytosol. 3-Dimethylubiquinonol 3-methyltransferase (EC 2.1.1.64), no gene assigned.
- 2-Octaprenyl-6-hydroxyphenol + S-Adenosyl-L-methionine => 2-Octaprenyl-6-methoxyphenol + S-Adenosyl-L-homocysteine + H+ in the cytosol. 2-octaprenyl-6-hydroxyphenol methylase (EC 2.1.1.222, 2.1.1.64), encoded by 670894.3.2103_11.peg or 670894.3.2103_11.peg.
- 2-Octaprenyl-6-methoxyphenol + O2 => 2-Octaprenyl-6-methoxy-1,4-benzoquinone + H2O in the cytosol. 2-octaprenyl-6-methoxyphenol hydroxylase (EC 1.14.13.-), encoded by 670894.3.1260.peg.
- 2-Octaprenyl-6-methoxyphenol + 2 ATP + 3 H2O + NAD+ => 2-Octaprenyl-6-methoxy-1,4-benzoquinol + 2 ADP + 3 H+ + NADH + 2 phosphate in the cytosol. 2-octaprenyl-6-methoxyphenol hydroxylase (anaerobic) (EC 1.14.13.-), no gene assigned.
- 2-Octaprenyl-6-methoxy-1,4-benzoquinol + S-Adenosyl-L-methionine => 2-Octaprenyl-3-methyl-6-methoxy- 1,4-benzoquinol + S-Adenosyl-L-homocysteine + H+ in the cytosol. 2-Octaprenyl-6-methoxy-benzoquinol methylase (EC 2.1.1.201), no gene assigned.
- 2-Octaprenyl-3-methyl-6-methoxy- 1,4-benzoquinol + 2 ATP + 3 H2O + NAD+ => 2-Octaprenyl-3-methyl-5-hydroxy-6-methoxy-1,4-benzoquinol + 2 ADP + 3 H+ + NADH + 2 phosphate in the cytosol. 2-Octaprenyl-3-methyl-6-methoxy-1,4-benzoquinol hydroxylase (anaerobic) (EC 1.14.13.-), no gene assigned.
- chorismate => 4-hydroxybenzoate + Pyruvate in the cytosol. Chorismate pyruvate lyase (EC 4.1.3.40), encoded by 670894.3.2393_1.peg.
- 4-hydroxybenzoate + all-trans-Octaprenyl diphosphate => 3-Octaprenyl-4-hydroxybenzoate + Diphosphate in the cytosol. Hydroxybenzoate octaprenyltransferase (EC 2.5.1.39), encoded by 670894.3.2392_4.peg.
- 3-Octaprenyl-4-hydroxybenzoate + H+ => 2-Octaprenylphenol + CO2 in the cytosol. Octaprenyl-hydroxybenzoate decarboxylase (EC 4.1.1.-), encoded by 670894.3.2601_6.peg.
- 2-Octaprenylphenol + H+ + NADPH + O2 => 2-Octaprenyl-6-hydroxyphenol + H2O + NADP+ in the cytosol. R04987 (EC 1.14.13.-), encoded by 670894.3.1261.peg.
- 2-Octaprenylphenol + 2 ATP + 3 H2O + NAD+ => 2-Octaprenyl-6-hydroxyphenol + 2 ADP + 3 H+ + NADH + 2 phosphate in the cytosol. 2-Octaprenylphenol hydroxylase (anaerobic), no gene assigned.
- 2-Oxoglutarate + H+ + Isochorismate <=> 2-Succinyl-6-hydroxy-2,4-cyclohexadiene-1-carboxylate + CO2 + Pyruvate in the cytosol. 2 succinyl 6 hydroxy 2 4 cyclohexadiene 1 carboxylate synthase (EC 4.2.99.20, 2.2.1.9), no gene assigned.
- 2-Succinyl-6-hydroxy-2,4-cyclohexadiene-1-carboxylate => H2O + o-Succinylbenzoate in the cytosol. O-succinylbenzoate-CoA synthase (EC 4.2.1.-), encoded by 670894.3.5208.peg.
- ATP + CoA + o-Succinylbenzoate => AMP + Diphosphate + O-Succinylbenzoyl-CoA in the cytosol. o-succinylbenzoate-CoA ligase (EC 6.2.1.26), encoded by 670894.3.2129.peg.
- H+ + O-Succinylbenzoyl-CoA => 1,4-Dihydroxy-2-naphthoyl-CoA + H2O in the cytosol. 1,4-dihydroxy-2-naphthoyl-CoA synthase, encoded by ECE128010_RS14760.
- 1,4-Dihydroxy-2-naphthoyl-CoA + H2O => CoA + 1,4-Dihydroxy-2-naphthoate + H+ in the cytosol. 1,4-dihydroxy-2-naphthoyl-CoA hydrolase, encoded by 670894.3.318.peg.
- O-Succinylbenzoyl-CoA => CoA + 1,4-Dihydroxy-2-naphthoate in the cytosol. naphthoate synthase (EC 4.1.3.36), no gene assigned.
- chorismate <=> Isochorismate in the cytosol. isochorismate synthase (EC 5.4.99.6), encoded by 670894.3.2132.peg.
- 2-Oxoglutarate + H+ + Isochorismate => 2-Succinyl-5-enolpyruvyl-6-hydroxy-3-cyclohexene-1-carboxylate + CO2 in the cytosol. 2-succinyl-5-enolpyruvyl-6-hydroxy-3-cyclohexene-1-carboxylic-acid synthase (EC 2.2.1.9), encoded by 670894.3.2131.peg.
- 2-Succinyl-5-enolpyruvyl-6-hydroxy-3-cyclohexene-1-carboxylate => 2-Succinyl-6-hydroxy-2,4-cyclohexadiene-1-carboxylate + Pyruvate in the cytosol. 2-succinyl-6-hydroxy-2,4-cyclohexadiene-1-carboxylate synthase (EC 4.2.99.20), encoded by 670894.3.2130.peg.

Genes: 670894.3.4721_16.peg, 670894.3.1260.peg, 670894.3.2609.peg, 670894.3.2393_1.peg, 670894.3.2507.peg, ECE128010_RS14760, 670894.3.2103_11.peg, 670894.3.2392_4.peg, 670894.3.2132.peg, 670894.3.318.peg, 670894.3.1261.peg, 670894.3.2601_6.peg, 670894.3.2131.peg, 670894.3.2130.peg, 670894.3.2129.peg, 670894.3.5208.peg